17_03182016 (cdanielmachado/kefir_paper): Methylglyoxal Metabolism
Organism: an organism or community that the file does not name
4 reactions and 5 genes.
The model file names no subsystems; reactions are grouped by the subsystem or pathway that their identifiers have in BiGG, VMH, KEGG or MetaCyc, so a group may be only a fragment of its pathway.

1. Methylglyoxal synthase (MGSA), EC 4.2.3.3
   Dihydroxyacetone phosphate => Methylglyoxal + Phosphate  (cytosol)
   Genes: none (spontaneous)

2. Aldose reductase (methylglyoxal) (ALR2), EC 1.1.1.-
   H+ + Methylglyoxal + NADPH => Acetol cytosol + NADP+  (cytosol)
   Genes: PROKKA_00345 or PROKKA_01193 or PROKKA_01753

3. L-Lactaldehyde:NADP+ 1-oxidoreductase (LALDO3), EC 1.1.1.283, 1.2.1.49
   H+ + Methylglyoxal + NADPH => L-Lactaldehyde + NADP+  (cytosol)
   Genes: PROKKA_00573

4. Lactoylglutathione lyase (LGTHL), EC 4.4.1.5
   Reduced glutathione + Methylglyoxal => (R)-S-Lactoylglutathione  (cytosol)
   Genes: PROKKA_00198

Genes: PROKKA_00345, PROKKA_01193, PROKKA_01753, PROKKA_00573, PROKKA_00198